One subsystem of AGORA2 Escherichia coli P0301867 13, a genome-scale metabolic model of Escherichia coli P0301867 13, version 2.01: 21 reactions and 26 genes.

1. Aminoacetone:Oxygen Oxidoreductase (Deaminating) (Flavin-Containing), EC 1.4.3.21, 1.4.3.4, 1.4.3.6
   ammonioacetone + Water + O2 => Hydrogen peroxide + methylglyoxal + Ammonium  (cytosol)
   Genes: ECP030186713_RS08180

2. aspartate kinase, irreversible
   L-aspartate + ATP => 4-Phospho-L-aspartate + ADP  (cytosol)
   Genes: 1125642.3.4525.peg or 1125642.3.4606.peg or 1125642.3.64.peg

3. aspartate-semialdehyde dehydrogenase, EC 1.2.1.11
   L-Aspartate 4-semialdehyde + Nicotinamide adenine dinucleotide phosphate + hydrogenphosphate <=> 4-Phospho-L-aspartate + proton + Nicotinamide adenine dinucleotide phosphate - reduced  (cytosol)
   Genes: 1125642.3.3893_2.peg

4. choline dehydrogenase, EC 1.1.1.-, 1.1.1.1
   Choline + Nicotinamide adenine dinucleotide => betaine aldehyde + proton + Nicotinamide adenine dinucleotide - reduced  (cytosol)
   Genes: ECP030186713_RS02115

5. betaine-aldehyde dehydrogenase, EC 1.2.1.8
   betaine aldehyde + Water + Nicotinamide adenine dinucleotide => glycine betaine + 2 proton + Nicotinamide adenine dinucleotide - reduced  (cytosol)
   Genes: ECP030186713_RS02120

6. betaine-aldehyde dehydrogenase, EC 1.2.1.8
   betaine aldehyde + Water + Nicotinamide adenine dinucleotide phosphate => glycine betaine + 2 proton + Nicotinamide adenine dinucleotide phosphate - reduced  (cytosol)
   Genes: ECP030186713_RS02120

7. homoserine dehydrogenase (NADH), EC 1.1.1.3
   L-homoserine + Nicotinamide adenine dinucleotide <=> L-Aspartate 4-semialdehyde + proton + Nicotinamide adenine dinucleotide - reduced  (cytosol)
   Genes: 1125642.3.4525_1.peg or 1125642.3.64_1.peg

8. homoserine dehydrogenase (NADPH), EC 1.1.1.3
   L-homoserine + Nicotinamide adenine dinucleotide phosphate <=> L-Aspartate 4-semialdehyde + proton + Nicotinamide adenine dinucleotide phosphate - reduced  (cytosol)
   Genes: 1125642.3.4525.peg or 1125642.3.64.peg

9. homoserine kinase, EC 2.7.1.39
   ATP + L-homoserine => ADP + proton + O-phosphonato-L-homoserine(2-)  (cytosol)
   Genes: 1125642.3.65_6.peg

10. Threonine Synthase, EC 4.2.3.1
   Water + O-phosphonato-L-homoserine(2-) => hydrogenphosphate + L-threonine  (cytosol)
   Genes: 1125642.3.66.peg

11. Threonine aldolase
   L-threonine => Acetaldehyde + Glycine  (cytosol)
   Genes: 1125642.3.1074.peg

12. glycine-cleavage complex, EC 1.4.4.2
   Glycine + proton + Lipoylprotein => S-Aminomethyldihydrolipoylprotein + Carbon dioxide  (cytosol)
   Genes: ECP030186713_RS16200

13. glycine cleavage complex, EC 2.1.2.10
   S-Aminomethyldihydrolipoylprotein + 5,6,7,8-Tetrahydrofolate => Dihydrolipolprotein + 5,10-Methylenetetrahydrofolate + Ammonium  (cytosol)
   Genes: ECP030186713_RS16210 and ECP030186713_RS16205

14. glycine-cleavage complex, EC 1.8.1.4
   Dihydrolipolprotein + Nicotinamide adenine dinucleotide => proton + Lipoylprotein + Nicotinamide adenine dinucleotide - reduced  (cytosol)
   Genes: ECP030186713_RS00935 or (ECP030186713_RS16200 and ECP030186713_RS16205) or (unknown gene and ECP030186713_RS16205 and unknown gene)

15. Glycine Hydroxymethyltransferase, Reversible, EC 2.1.2.1
   L-serine + 5,6,7,8-Tetrahydrofolate <=> Glycine + Water + 5,10-Methylenetetrahydrofolate  (cytosol)
   Genes: 1125642.3.2843.peg

16. glycine C-acetyltransferase, EC 2.3.1.29
   Acetyl-CoA + Glycine <=> L-2-amino-3-oxobutanoic acid + Coenzyme A  (cytosol)
   Genes: 1125642.3.3315_5.peg or 1125642.3.3316_5.peg or 1125642.3.4116_4.peg

17. L-threonine dehydrogenase, EC 1.1.1.103
   Nicotinamide adenine dinucleotide + L-threonine => L-2-amino-3-oxobutanoic acid + proton + Nicotinamide adenine dinucleotide - reduced  (cytosol)
   Genes: 1125642.3.4115.peg

18. L-Threonine Deaminase, EC 4.3.1.19
   L-threonine => 2-Oxobutanoate + Ammonium  (cytosol)
   Genes: 1125642.3.3564_2.peg or 1125642.3.4309_3.peg

19. Phosphoserine Transaminase, EC 2.6.1.52
   3-phosphonatooxypyruvate(3-) + L-glutamate => 2-Oxoglutarate + O-Phospho-L-serine  (cytosol)
   Genes: 1125642.3.1113_2.peg

20. Phosphoserine Phosphatase (L-Serine), EC 3.1.3.3
   Water + O-Phospho-L-serine => hydrogenphosphate + L-serine  (cytosol)
   Genes: 1125642.3.42_4.peg

21. d_Serine deaminase, EC 4.3.1.18
   D-serine => Ammonium + Pyruvate  (cytosol)
   Genes: ECP030186713_RS13440

Genes: ECP030186713_RS08180, 1125642.3.3893_2.peg, 1125642.3.4525.peg, 1125642.3.4606.peg, 1125642.3.64.peg, ECP030186713_RS02120, ECP030186713_RS02115, ECP030186713_RS16200, ECP030186713_RS16210, ECP030186713_RS16205, ECP030186713_RS00935, 1125642.3.2843.peg, 1125642.3.3315_5.peg, 1125642.3.3316_5.peg, 1125642.3.4116_4.peg, 1125642.3.4525_1.peg, 1125642.3.64_1.peg, 1125642.3.65_6.peg, 1125642.3.1113_2.peg, 1125642.3.42_4.peg, ECP030186713_RS13440, 1125642.3.1074.peg, 1125642.3.4115.peg, 1125642.3.3564_2.peg, 1125642.3.4309_3.peg, 1125642.3.66.peg

Subsystem: Glycine, serine, alanine, and threonine metabolism